# Microbial metabolism in diverse environments - Paracoccus stylophorae (part 2 of 2)
KEGG pathway pstl01120
Organism: Paracoccus stylophorae (Prokaryotes > Bacteria > Alphaproteobacteria > Paracoccus)
The steps and any description are KEGG's general ones. This genome's genes are matched to them by orthology.

Further reactions:
- Methanol <=> Formaldehyde. Methanol + 2 Ferricytochrome cL <=> Formaldehyde + 2 Ferrocytochrome cL + 2 H+ (R01146, EC 1.1.2.10). Catalysed by lanthanide-dependent methanol dehydrogenase: JHW45_00490.
- Thiosulfate <=> Sulfate. Thiosulfate + 5 H2O + 8 Ferricytochrome c <=> 2 Sulfate + 8 Ferrocytochrome c + 10 H+ (R10151). Catalysed by sulfur-oxidizing protein SoxY: JHW45_02725.
- (Z)-But-2-ene-1,2,3-tricarboxylate <=> (2S,3R)-3-Hydroxybutane-1,2,3-tricarboxylate. (2S,3R)-3-Hydroxybutane-1,2,3-tricarboxylate <=> (Z)-But-2-ene-1,2,3-tricarboxylate + H2O (R04425, EC 4.2.1.99). Catalysed by aconitate hydratase A / 2-methylisocitrate dehydratase: acnA.
- Acetaldehyde <=> Acetate. Acetaldehyde + NAD+ + H2O <=> Acetate + NADH + H+ (R00710, EC 1.2.1.3). Catalysed by aldehyde dehydrogenase (NAD+): JHW45_10330, JHW45_13320, JHW45_14415.
- Acetate <=> Acetyl-CoA. ATP + Acetate + CoA <=> ADP + Acetyl-CoA + Orthophosphate (R00229, EC 6.2.1.13). Catalysed by acetate---CoA ligase (ADP-forming): JHW45_17495.
- Acetaldehyde <=> Acetate. Acetaldehyde + NADP+ + H2O <=> Acetate + NADPH + H+ (R00711, EC 1.2.1.-). Catalysed by aldehyde dehydrogenase: JHW45_02790.
- Glycolate <=> Glyoxylate. Glycolate + NADP+ <=> Glyoxylate + NADPH + H+ (R00465, EC 1.1.1.79). Catalysed by glyoxylate/hydroxypyruvate reductase: JHW45_13585.
- Glycolate <=> Glyoxylate. Glycolate + Oxygen <=> Glyoxylate + Hydrogen peroxide (R00475, EC 1.1.3.15). Catalysed by glycolate dehydrogenase FAD-linked subunit: JHW45_10225; glycolate dehydrogenase FAD-binding subunit: JHW45_10220; glycolate dehydrogenase iron-sulfur subunit: glcF (JHW45_10215).
- Glycolate <=> Glyoxylate. Glycolate + Acceptor <=> Glyoxylate + Reduced acceptor (R00476, EC 1.1.99.14). Catalysed by glycolate dehydrogenase FAD-linked subunit: JHW45_10225; glycolate dehydrogenase FAD-binding subunit: JHW45_10220; glycolate dehydrogenase iron-sulfur subunit: glcF.
- Glycolate <=> Glyoxylate. Glycolate + NAD+ <=> Glyoxylate + NADH + H+ (R00717, EC 1.1.1.26). Catalysed by glyoxylate reductase: JHW45_04055.
- Fumarate + Acetoacetate <=> 4-Fumarylacetoacetate. Acetoacetate + Fumarate <=> 4-Fumarylacetoacetate + H2O (R01364, EC 3.7.1.2). Catalysed by fumarylacetoacetase: fahA (JHW45_00195).
- (S)-Malate <=> Glyoxylate. (S)-Malate + CoA <=> Acetyl-CoA + H2O + Glyoxylate (R00472, EC 2.3.3.9). Catalysed by malate synthase: JHW45_02295.
- Pyruvate <=> Phosphoenolpyruvate. ATP + Pyruvate <=> ADP + Phosphoenolpyruvate (R00200, EC 2.7.1.40). Catalysed by pyruvate kinase: pyk (JHW45_12790).
- Pyruvate <=> Acetyl-CoA. Pyruvate + CoA + NAD+ <=> Acetyl-CoA + CO2 + NADH + H+ (R00209, EC 1.2.1.104). Catalysed by pyruvate dehydrogenase E1 component subunit alpha: pdhA (JHW45_04700); pyruvate dehydrogenase E1 component subunit beta: JHW45_04695; pyruvate dehydrogenase E1 component: aceE (JHW45_06705); dihydrolipoyl dehydrogenase: JHW45_05455, lpdA (JHW45_06695), lpdA (JHW45_07295), lpdA (JHW45_09590); pyruvate dehydrogenase E2 component (dihydrolipoyllysine-residue acetyltransferase): JHW45_04690, aceF (JHW45_06700).
- Pyruvate + Succinate semialdehyde <=> 2,4-Dihydroxyhept-2-enedioate. Succinate semialdehyde + Pyruvate <=> 2,4-Dihydroxyhept-2-enedioate (R01647, EC 4.1.2.52). Catalysed by 4-hydroxy-2-oxoheptanedioate aldolase: JHW45_10290.
- Succinate semialdehyde <=> Succinate. Succinate semialdehyde + NAD+ + H2O <=> Succinate + NADH + H+ (R00713, EC 1.2.1.16). Catalysed by succinate-semialdehyde dehydrogenase / glutarate-semialdehyde dehydrogenase: JHW45_03965, JHW45_06925, JHW45_14115.
- Succinate semialdehyde <=> Succinate. Succinate semialdehyde + NADP+ + H2O <=> Succinate + NADPH + H+ (R00714, EC 1.2.1.16, 1.2.1.79). Catalysed by succinate-semialdehyde dehydrogenase / glutarate-semialdehyde dehydrogenase: JHW45_03965, JHW45_06925, JHW45_14115.
- (S)-3-Hydroxybutanoyl-CoA <=> Acetoacetyl-CoA. (S)-3-Hydroxybutanoyl-CoA + NADP+ <=> Acetoacetyl-CoA + NADPH + H+ (R01976, EC 1.1.1.157). Catalysed by 3-hydroxybutyryl-CoA dehydrogenase: JHW45_15350.
- 4-Methylcatechol <=> 3-Methyl-cis,cis-hexadienedioate. 4-Methylcatechol + Oxygen <=> 3-Methyl-cis,cis-hexadienedioate (R05299, EC 1.13.11.1). Catalysed by catechol 1,2-dioxygenase: JHW45_15640.
- Adipyl-CoA <=> 5-Carboxy-2-pentenoyl-CoA. Adipyl-CoA + FAD <=> 5-Carboxy-2-pentenoyl-CoA + FADH2 (R06943, EC 1.3.99.-). Catalysed by acyl-CoA dehydrogenase: JHW45_17515.
- L-Glutamate <=> L-Glutamine. 2 L-Glutamate + NADP+ <=> L-Glutamine + 2-Oxoglutarate + NADPH + H+ (R00114, EC 1.4.1.13). Catalysed by glutamate synthase (NADPH) large chain: gltB; glutamate synthase (NADPH) small chain: JHW45_16660.
- L-Glutamate <=> 2-Oxoglutarate. L-Glutamate + NAD+ + H2O <=> 2-Oxoglutarate + Ammonia + NADH + H+ (R00243, EC 1.4.1.3). Catalysed by glutamate dehydrogenase (NAD(P)+): JHW45_03055.
- 2-Oxoglutarate <=> Succinyl-CoA. 2-Oxoglutarate + CoA + NAD+ <=> Succinyl-CoA + CO2 + NADH + H+ (R08549, EC 1.2.1.105). Catalysed by 2-oxoglutarate dehydrogenase E1 component: JHW45_07315; dihydrolipoyl dehydrogenase: JHW45_05455, lpdA; 2-oxoglutarate dehydrogenase E2 component (dihydrolipoamide succinyltransferase): odhB (JHW45_07310).
- 4-Aminobutanoate <=> Succinate semialdehyde. 4-Aminobutanoate + 2-Oxoglutarate <=> Succinate semialdehyde + L-Glutamate (R01648, EC 2.6.1.19). Catalysed by 4-aminobutyrate aminotransferase: JHW45_01725.
- L-Glutamate <=> L-Glutamyl-tRNA(Glu). tRNA(Glu) + L-Glutamate + ATP <=> L-Glutamyl-tRNA(Glu) + Diphosphate + AMP (R05578, EC 6.1.1.17). Catalysed by glutamyl-tRNA synthetase: JHW45_13815, JHW45_14545.
- 5-Aminolevulinate <=> Porphobilinogen. 2 5-Aminolevulinate <=> Porphobilinogen + 2 H2O (R00036, EC 4.2.1.24). Catalysed by porphobilinogen synthase: hemB (JHW45_10495).
- Porphobilinogen <=> Hydroxymethylbilane. 4 Porphobilinogen + H2O <=> Hydroxymethylbilane + 4 Ammonia (R00084, EC 2.5.1.61). Catalysed by hydroxymethylbilane synthase: hemC (JHW45_13185).
- Hydroxymethylbilane <=> Uroporphyrinogen III. Hydroxymethylbilane <=> Uroporphyrinogen III + H2O (R03165, EC 4.2.1.75). Catalysed by uroporphyrinogen-III synthase: JHW45_15455.
- Uroporphyrinogen III <=> Precorrin 2. 2 S-Adenosyl-L-methionine + Uroporphyrinogen III <=> 2 S-Adenosyl-L-homocysteine + Precorrin 2 (R03194, EC 2.1.1.107). Catalysed by uroporphyrin-III C-methyltransferase: cobA (JHW45_16705).
- 3-Phospho-D-glycerate <=> 3-Phosphonooxypyruvate. 3-Phospho-D-glycerate + NAD+ <=> 3-Phosphonooxypyruvate + NADH + H+ (R01513, EC 1.1.1.95). Catalysed by D-3-phosphoglycerate dehydrogenase / 2-oxoglutarate reductase: JHW45_02210.
- D-Ribose 5-phosphate <=> 5-Phospho-alpha-D-ribose 1-diphosphate. ATP + D-Ribose 5-phosphate <=> AMP + 5-Phospho-alpha-D-ribose 1-diphosphate (R01049, EC 2.7.6.1). Catalysed by ribose-phosphate pyrophosphokinase: JHW45_10410.
- D-Lysine <=> 6-Amino-2-oxohexanoate. D-Lysine + 2-Oxo acid <=> 6-Amino-2-oxohexanoate + D-Amino acid (R02851, EC 2.6.1.21). Catalysed by D-alanine transaminase: JHW45_12800.
- L-Serine <=> O-Acetyl-L-serine. L-Serine + Acetyl-CoA <=> O-Acetyl-L-serine + CoA (R00586, EC 2.3.1.30). Catalysed by serine O-acetyltransferase: cysE (JHW45_09695), JHW45_10305.
- Hydrogen sulfide + O-Acetyl-L-serine <=> Acetate + L-Cysteine. O-Acetyl-L-serine + Hydrogen sulfide <=> L-Cysteine + Acetate (R00897, EC 2.5.1.47). Catalysed by cysteine synthase: JHW45_02260, JHW45_10835.
- L-Serine <=> 5,10-Methylenetetrahydromethanopterin. L-Serine + 5,6,7,8-Tetrahydromethanopterin <=> 5,10-Methylenetetrahydromethanopterin + Glycine + H2O (R09099, EC 2.1.2.1). Catalysed by glycine hydroxymethyltransferase: JHW45_05610.
- 2-Phospho-D-glycerate <=> 3-Phospho-D-glycerate (R01518, EC 5.4.2.12). Catalysed by 2,3-bisphosphoglycerate-independent phosphoglycerate mutase: JHW45_02115.
- alpha-D-Glucose 6-phosphate <=> beta-D-Fructose 6-phosphate (R02740, EC 5.3.1.9). Catalysed by glucose-6-phosphate isomerase: pgi.
- Homogentisate <=> 4-Maleylacetoacetate. Homogentisate + Oxygen <=> 4-Maleylacetoacetate (R02519, EC 1.13.11.5). Catalysed by homogentisate 1,2-dioxygenase: JHW45_16995.
- 4-Maleylacetoacetate <=> 4-Fumarylacetoacetate (R03181, EC 5.2.1.2). Catalysed by maleylacetoacetate isomerase: maiA (JHW45_00200), maiA (JHW45_03850).
- 2,5-Dihydroxybenzoate <=> Maleylpyruvate. 2,5-Dihydroxybenzoate + Oxygen <=> Maleylpyruvate (R02656, EC 1.13.11.4). Catalysed by gentisate 1,2-dioxygenase: JHW45_03865.
- Maleylpyruvate <=> 3-Fumarylpyruvate (R03868, EC 5.2.1.4). Catalysed by maleylpyruvate isomerase: JHW45_03860.
- 3-Fumarylpyruvate <=> Fumarate + Pyruvate. 3-Fumarylpyruvate + H2O <=> Fumarate + Pyruvate (R01085, EC 3.7.1.20). Catalysed by fumarylpyruvate hydrolase: JHW45_03855.
- 3,4-Dihydroxybenzoate <=> 3-Carboxy-cis,cis-muconate. 3,4-Dihydroxybenzoate + Oxygen <=> 3-Carboxy-cis,cis-muconate (R01631, EC 1.13.11.3). Catalysed by protocatechuate 3,4-dioxygenase, alpha subunit: pcaG (JHW45_01895); protocatechuate 3,4-dioxygenase, beta subunit: pcaH (JHW45_01900).
- Formate <=> CO2. Formate + NAD+ <=> H+ + CO2 + NADH (R00519, EC 1.17.1.9). Catalysed by formate dehydrogenase major subunit: fdhF (JHW45_10095), JHW45_10765, fdnG (JHW45_10770); formate dehydrogenase iron-sulfur subunit: JHW45_10100, fdxH (JHW45_10775); formate dehydrogenase subunit delta: JHW45_10085; formate dehydrogenase subunit gamma: JHW45_10105, JHW45_10780.
- 4-Hydroxybenzoate <=> 3,4-Dihydroxybenzoate. 4-Hydroxybenzoate + Oxygen + NADPH + H+ <=> 3,4-Dihydroxybenzoate + NADP+ + H2O (R01298, EC 1.14.13.2). Catalysed by p-hydroxybenzoate 3-monooxygenase: pobA (JHW45_01915).
- 4-Hydroxybenzoate <=> 4-Hydroxybenzoyl-CoA. 4-Hydroxybenzoyl-CoA + H2O <=> 4-Hydroxybenzoate + CoA (R01301, EC 3.1.2.23). Catalysed by 4-hydroxybenzoyl-CoA thioesterase: JHW45_16485.
- Formaldehyde <=> S-(Hydroxymethyl)glutathione. Glutathione + Formaldehyde <=> S-(Hydroxymethyl)glutathione (R06982, EC 4.4.1.22). Catalysed by S-(hydroxymethyl)glutathione synthase: gfa (JHW45_00465).
- S-(Hydroxymethyl)glutathione <=> S-Formylglutathione. S-(Hydroxymethyl)glutathione + NAD+ <=> S-Formylglutathione + NADH + H+ (R06983, EC 1.1.1.284). Catalysed by S-(hydroxymethyl)glutathione dehydrogenase / alcohol dehydrogenase: JHW45_00470.
- S-Formylglutathione <=> Formate. S-Formylglutathione + H2O <=> Formate + Glutathione (R00527, EC 3.1.2.12). Catalysed by S-formylglutathione hydrolase: fghA (JHW45_00485).
- D-Gluconic acid <=> 6-Phospho-D-gluconate. ATP + D-Gluconic acid <=> ADP + 6-Phospho-D-gluconate (R01737, EC 2.7.1.12). Catalysed by gluconokinase: JHW45_02405.
- D-Gluconic acid <=> 2-Keto-D-gluconic acid. D-Gluconic acid + FAD <=> 2-Keto-D-gluconic acid + FADH2 (R01741, EC 1.1.99.3). Catalysed by gluconate 2-dehydrogenase alpha chain: JHW45_01090.
- L-Aspartate 4-semialdehyde <=> (2S,4S)-4-Hydroxy-2,3,4,5-tetrahydrodipicolinate. L-Aspartate 4-semialdehyde + Pyruvate <=> (2S,4S)-4-Hydroxy-2,3,4,5-tetrahydrodipicolinate + H2O (R10147, EC 4.3.3.7). Catalysed by 4-hydroxy-tetrahydrodipicolinate synthase: JHW45_06940, JHW45_16165.
- Ectoine <=> 5-Hydroxyectoine. Ectoine + 2-Oxoglutarate + Oxygen <=> 5-Hydroxyectoine + Succinate + CO2 (R08050, EC 1.14.11.55). Catalysed by ectoine hydroxylase: thpD (JHW45_02670).
- 5-Hydroxyectoine <=> (2S,3S)-2-Acetamido-3-hydroxy-4-aminobutyrate. 5-Hydroxyectoine + H2O <=> (2S,3S)-2-Acetamido-3-hydroxy-4-aminobutyrate (R13638, EC 3.5.4.44). Catalysed by ectoine hydrolase: doeA.
- (2S,3S)-2-Acetamido-3-hydroxy-4-aminobutyrate <=> 4-Amino-L-allothreonine. (2S,3S)-2-Acetamido-3-hydroxy-4-aminobutyrate + H2O <=> 4-Amino-L-allothreonine + Acetate (R13639, EC 3.5.1.125). Catalysed by N2-acetyl-L-2,4-diaminobutanoate deacetylase: doeB.
- 3-Hydroxypimeloyl-CoA <=> 3-Oxopimeloyl-CoA. 3-Hydroxypimeloyl-CoA + NAD+ <=> 3-Oxopimeloyl-CoA + NADH + H+ (R05305, EC 1.1.1.35). Catalysed by 3-hydroxyacyl-CoA dehydrogenase / enoyl-CoA hydratase / 3-hydroxybutyryl-CoA epimerase: JHW45_12940, JHW45_16755; 3-hydroxyacyl-CoA dehydrogenase: JHW45_15855, JHW45_17565.
- Xanthine <=> Urate. Xanthine + NAD+ + H2O <=> Urate + NADH + H+ (R02103, EC 1.17.1.4). Catalysed by xanthine dehydrogenase YagR molybdenum-binding subunit: JHW45_09185; xanthine dehydrogenase YagS FAD-binding subunit: JHW45_09180; xanthine dehydrogenase small subunit: xdhA (JHW45_12670); xanthine dehydrogenase large subunit: xdhB (JHW45_12665); xanthine dehydrogenase YagT iron-sulfur-binding subunit: JHW45_09175.
- 5-Hydroxyisourate <=> 5-Hydroxy-2-oxo-4-ureido-2,5-dihydro-1H-imidazole-5-carboxylate. 5-Hydroxyisourate + H2O <=> 5-Hydroxy-2-oxo-4-ureido-2,5-dihydro-1H-imidazole-5-carboxylate (R06601, EC 3.5.2.17). Catalysed by 5-hydroxyisourate hydrolase: uraH (JHW45_12690).
- (S)-Allantoin <=> Allantoate. (S)-Allantoin + H2O <=> Allantoate (R02425, EC 3.5.2.5). Catalysed by allantoinase: puuE (JHW45_12735).
- Urea <=> HCO3- + Ammonia. Urea + 2 H2O <=> HCO3- + 2 Ammonia (R13420, EC 3.5.1.5). Catalysed by urease subunit alpha: JHW45_00250; urease subunit beta: JHW45_00245; urease subunit gamma: JHW45_00240.
- Ammonia <=> L-Glutamine. ATP + L-Glutamate + Ammonia <=> ADP + Orthophosphate + L-Glutamine (R00253, EC 6.3.1.2). Catalysed by glutamine synthetase: JHW45_05450, glnA (JHW45_05515), JHW45_15070.
- (S)-Ureidoglycine <=> (S)-Ureidoglycolate. (S)-Ureidoglycine + H2O <=> (S)-Ureidoglycolate + Ammonia (R05554, EC 3.5.3.26). Catalysed by (S)-ureidoglycine aminohydrolase: JHW45_12740.
- Urate <=> 5-Hydroxyisourate. Urate + NADH + H+ + Oxygen <=> 5-Hydroxyisourate + NAD+ + H2O (R09514, EC 1.14.13.113). Catalysed by FAD-dependent urate hydroxylase: JHW45_15990.
- Acrylic acid <=> Acrylamide. Acrylic acid + Ammonia <=> Acrylamide + H2O (R05551, EC 3.5.1.4). Catalysed by amidase: JHW45_05625.
- 3'-Phosphoadenylyl sulfate <=> Adenylyl sulfate. 3'-Phosphoadenylyl sulfate + H2O <=> Adenylyl sulfate + Orthophosphate (R00508, EC 3.1.3.7). Catalysed by 3'(2'), 5'-bisphosphate nucleotidase: cysQ (JHW45_01605).
- O-Succinyl-L-homoserine + Hydrogen sulfide <=> L-Homocysteine + Succinate (R01288, EC 2.5.1.-). Catalysed by O-succinylhomoserine sulfhydrylase: metZ (JHW45_13385).
- 3-Oxoadipate <=> 2-Maleylacetate. 3-Oxoadipate + NAD+ <=> 2-Maleylacetate + NADH + H+ (R02988, EC 1.3.1.32). Catalysed by maleylacetate reductase: JHW45_15630.
- 3-Oxoadipate <=> 2-Maleylacetate. 3-Oxoadipate + NADP+ <=> 2-Maleylacetate + NADPH + H+ (R02989, EC 1.3.1.32). Catalysed by maleylacetate reductase: JHW45_15630.
- 3-Oxoadipate <=> 3-Oxoadipyl-CoA. Succinyl-CoA + 3-Oxoadipate <=> Succinate + 3-Oxoadipyl-CoA (R02990, EC 2.8.3.6). Catalysed by 3-oxoadipate CoA-transferase, alpha subunit: JHW45_17455; 3-oxoadipate CoA-transferase, beta subunit: JHW45_17450.
- Anthranilate <=> Anthraniloyl-CoA. ATP + Anthranilate + CoA <=> AMP + Diphosphate + Anthraniloyl-CoA (R00982, EC 6.2.1.32). Catalysed by 2-aminobenzoate-CoA ligase: JHW45_16475.
- Anthraniloyl-CoA <=> 2-Amino-5-oxocyclohex-1-enecarbonyl-CoA. Anthraniloyl-CoA + Oxygen + 2 NADH + 2 H+ <=> 2-Amino-5-oxocyclohex-1-enecarbonyl-CoA + H2O + 2 NAD+ (R03998, EC 1.14.13.40). Catalysed by anthraniloyl-CoA monooxygenase: JHW45_16515.
- Anthraniloyl-CoA <=> 2-Amino-5-oxocyclohex-1-enecarbonyl-CoA. Anthraniloyl-CoA + Oxygen + 2 NADPH + 2 H+ <=> 2-Amino-5-oxocyclohex-1-enecarbonyl-CoA + H2O + 2 NADP+ (R03999, EC 1.14.13.40). Catalysed by anthraniloyl-CoA monooxygenase: JHW45_16515.
- Thiosulfate <=> Sulfite. Thiosulfate + Cyanide ion <=> Sulfite + Thiocyanate (R01931, EC 2.8.1.1). Catalysed by thiosulfate/3-mercaptopyruvate sulfurtransferase: sseA (JHW45_14100).
- D-Glucose 1-phosphate <=> UDP-glucose. UTP + D-Glucose 1-phosphate <=> Diphosphate + UDP-glucose (R00289, EC 2.7.7.9). Catalysed by UTP--glucose-1-phosphate uridylyltransferase: JHW45_01615.
- UDP-glucose <=> UDP-glucuronate. UDP-glucose + H2O + 2 NAD+ <=> UDP-glucuronate + 2 NADH + 2 H+ (R00286, EC 1.1.1.22). Catalysed by UDPglucose 6-dehydrogenase: JHW45_16935.
- O-Phospho-L-serine <=> L-Serine. O-Phospho-L-serine + H2O <=> L-Serine + Orthophosphate (R00582, EC 3.1.3.3). Catalysed by phosphoserine phosphatase: serB (JHW45_02435).
- Ethanol <=> Acetaldehyde. Ethanol + NAD+ <=> Acetaldehyde + NADH + H+ (R00754, EC 1.1.1.1). Catalysed by S-(hydroxymethyl)glutathione dehydrogenase / alcohol dehydrogenase: JHW45_00470; alcohol dehydrogenase, propanol-preferring: JHW45_11270.
- D-Fructose 1-phosphate <=> Glycerone phosphate. D-Fructose 1-phosphate <=> Glycerone phosphate + D-Glyceraldehyde (R02568, EC 4.1.2.13). Catalysed by fructose-bisphosphate aldolase, class I: JHW45_07280.
- beta-D-Glucose <=> beta-D-Glucose 6-phosphate. ATP + beta-D-Glucose <=> ADP + beta-D-Glucose 6-phosphate (R01600, EC 2.7.1.2). Catalysed by glucokinase: JHW45_17360.
- alpha-D-Glucose <=> alpha-D-Glucose 6-phosphate. ATP + alpha-D-Glucose <=> ADP + alpha-D-Glucose 6-phosphate (R01786, EC 2.7.1.2). Catalysed by glucokinase: JHW45_17360.
- Pyridoxamine <=> Pyridoxal. Pyridoxamine + H2O + Oxygen <=> Pyridoxal + Ammonia + Hydrogen peroxide (R01710, EC 1.4.3.5). Catalysed by pyridoxamine 5'-phosphate oxidase: pdxH (JHW45_13115).
- Pyridoxine <=> Pyridoxal. Pyridoxine + Oxygen <=> Pyridoxal + Hydrogen peroxide (R01711, EC 1.4.3.5). Catalysed by pyridoxamine 5'-phosphate oxidase: pdxH.
- O-Phospho-L-homoserine <=> L-Threonine. O-Phospho-L-homoserine + H2O <=> L-Threonine + Orthophosphate (R01466, EC 4.2.3.1). Catalysed by threonine synthase: JHW45_04560.
- L-Threonine <=> Glycine. L-Threonine <=> Glycine + Acetaldehyde (R00751, EC 4.1.2.48). Catalysed by threonine aldolase: JHW45_08805.
- L-Homoserine <=> L-Aspartate 4-semialdehyde. L-Homoserine + NAD+ <=> L-Aspartate 4-semialdehyde + NADH + H+ (R01773, EC 1.1.1.3). Catalysed by homoserine dehydrogenase: JHW45_08950.
- L-Homoserine <=> L-Aspartate 4-semialdehyde. L-Homoserine + NADP+ <=> L-Aspartate 4-semialdehyde + NADPH + H+ (R01775, EC 1.1.1.3). Catalysed by homoserine dehydrogenase: JHW45_08950.
- L-Homoserine <=> O-Succinyl-L-homoserine. Succinyl-CoA + L-Homoserine <=> CoA + O-Succinyl-L-homoserine (R01777, EC 2.3.1.46). Catalysed by homoserine O-acetyltransferase/O-succinyltransferase: JHW45_08515; homoserine O-succinyltransferase/O-acetyltransferase: JHW45_12600.
- N-Succinyl-LL-2,6-diaminoheptanedioate <=> LL-2,6-Diaminoheptanedioate. N-Succinyl-LL-2,6-diaminoheptanedioate + H2O <=> Succinate + LL-2,6-Diaminoheptanedioate (R02734, EC 3.5.1.18). Catalysed by succinyl-diaminopimelate desuccinylase: dapE (JHW45_03195), JHW45_13365.
- LL-2,6-Diaminoheptanedioate <=> meso-2,6-Diaminoheptanedioate (R02735, EC 5.1.1.7). Catalysed by diaminopimelate epimerase: JHW45_01975.
- meso-2,6-Diaminoheptanedioate <=> L-Lysine. meso-2,6-Diaminoheptanedioate <=> L-Lysine + CO2 (R00451, EC 4.1.1.20). Catalysed by diaminopimelate decarboxylase: lysA (JHW45_03300), JHW45_10320.
- 2-Carboxy-2,5-dihydro-5-oxofuran-2-acetate <=> 3-Carboxy-cis,cis-muconate (R03307, EC 5.5.1.2). Catalysed by 3-carboxy-cis,cis-muconate cycloisomerase: JHW45_01885.
- 2-Carboxy-2,5-dihydro-5-oxofuran-2-acetate <=> 2-Oxo-2,3-dihydrofuran-5-acetate. 2-Carboxy-2,5-dihydro-5-oxofuran-2-acetate <=> 2-Oxo-2,3-dihydrofuran-5-acetate + CO2 (R03470, EC 4.1.1.44). Catalysed by 4-carboxymuconolactone decarboxylase: pcaC (JHW45_01905), JHW45_04175.
- D-Allose 6-phosphate <=> D-Allulose 6-phosphate (R09030, EC 5.3.1.6). Catalysed by ribose 5-phosphate isomerase B: rpiB.
- 3-Hydroxy-3-(4-methylpent-3-en-1-yl)glutaryl-CoA <=> 7-Methyl-3-oxo-6-octenoyl-CoA. 3-Hydroxy-3-(4-methylpent-3-en-1-yl)glutaryl-CoA <=> 7-Methyl-3-oxo-6-octenoyl-CoA + Acetate (R08090, EC 4.1.3.4). Catalysed by hydroxymethylglutaryl-CoA lyase: JHW45_02350, JHW45_05595.
- (2E)-5-Methylhexa-2,4-dienoyl-CoA <=> 3-Hydroxy-5-methylhex-4-enoyl-CoA. (2E)-5-Methylhexa-2,4-dienoyl-CoA + H2O <=> 3-Hydroxy-5-methylhex-4-enoyl-CoA (R08093, EC 4.2.1.17). Catalysed by 3-hydroxyacyl-CoA dehydrogenase / enoyl-CoA hydratase / 3-hydroxybutyryl-CoA epimerase: JHW45_12940, JHW45_16755.
- 3-Hydroxy-5-methylhex-4-enoyl-CoA <=> 5-Methyl-3-oxo-4-hexenoyl-CoA. 3-Hydroxy-5-methylhex-4-enoyl-CoA + NAD+ <=> 5-Methyl-3-oxo-4-hexenoyl-CoA + NADH + H+ (R08094, EC 1.1.1.35). Catalysed by 3-hydroxyacyl-CoA dehydrogenase / enoyl-CoA hydratase / 3-hydroxybutyryl-CoA epimerase: JHW45_12940, JHW45_16755.
- 4-Hydroxyphenylglyoxylate <=> 4-Hydroxybenzaldehyde. 4-Hydroxyphenylglyoxylate <=> 4-Hydroxybenzaldehyde + CO2 (R02672, EC 4.1.1.7). Catalysed by benzoylformate decarboxylase: JHW45_15605.
- 2-Chloromaleylacetate <=> 2-Maleylacetate. 2-Chloromaleylacetate + NADH <=> 2-Maleylacetate + NAD+ + Cl- (R05355, EC 1.3.1.32). Catalysed by maleylacetate reductase: JHW45_15630.
- O-Phospho-L-serine <=> 3-Phosphonooxypyruvate. O-Phospho-L-serine + 2-Oxoglutarate <=> 3-Phosphonooxypyruvate + L-Glutamate (R04173, EC 2.6.1.52). Catalysed by phosphoserine aminotransferase: JHW45_02215.
- 2,3,4,5-Tetrahydrodipicolinate <=> (2S,4S)-4-Hydroxy-2,3,4,5-tetrahydrodipicolinate. 2,3,4,5-Tetrahydrodipicolinate + NAD+ + H2O <=> (2S,4S)-4-Hydroxy-2,3,4,5-tetrahydrodipicolinate + NADH + H+ (R04198, EC 1.17.1.8). Catalysed by 4-hydroxy-tetrahydrodipicolinate reductase: JHW45_17240.
- 2,3,4,5-Tetrahydrodipicolinate <=> (2S,4S)-4-Hydroxy-2,3,4,5-tetrahydrodipicolinate. 2,3,4,5-Tetrahydrodipicolinate + NADP+ + H2O <=> (2S,4S)-4-Hydroxy-2,3,4,5-tetrahydrodipicolinate + NADPH + H+ (R04199, EC 1.17.1.8). Catalysed by 4-hydroxy-tetrahydrodipicolinate reductase: JHW45_17240.
- 2-Bromomaleylacetate <=> 2-Maleylacetate. 2-Bromomaleylacetate + NADH + H+ <=> 2-Maleylacetate + NAD+ + Bromide (R07781, EC 1.3.1.32). Catalysed by maleylacetate reductase: JHW45_15630.
- 2,3,4,5-Tetrahydrodipicolinate <=> N-Succinyl-2-L-amino-6-oxoheptanedioate. Succinyl-CoA + 2,3,4,5-Tetrahydrodipicolinate + H2O <=> CoA + N-Succinyl-2-L-amino-6-oxoheptanedioate (R04365, EC 2.3.1.117). Catalysed by 2,3,4,5-tetrahydropyridine-2,6-dicarboxylate N-succinyltransferase: dapD (JHW45_02470).
- N-Succinyl-LL-2,6-diaminoheptanedioate <=> N-Succinyl-2-L-amino-6-oxoheptanedioate. N-Succinyl-LL-2,6-diaminoheptanedioate + 2-Oxoglutarate <=> N-Succinyl-2-L-amino-6-oxoheptanedioate + L-Glutamate (R04475, EC 2.6.1.17). Catalysed by acetylornithine/N-succinyldiaminopimelate aminotransferase: JHW45_15400.
- Chloroacetaldehyde <=> Chloroacetic acid. Chloroacetaldehyde + NAD+ + H2O <=> Chloroacetic acid + NADH + H+ (R05286, EC 1.2.1.3). Catalysed by aldehyde dehydrogenase (NAD+): JHW45_10330, JHW45_13320, JHW45_14415.
- Chloroacetic acid <=> Glycolate. Chloroacetic acid + H2O <=> Glycolate + Hydrochloric acid (R05287, EC 3.8.1.2). Catalysed by 2-haloacid dehalogenase: JHW45_04000.
- trans-3-Chloro-2-propene-1-ol <=> trans-3-Chloroallyl aldehyde. trans-3-Chloro-2-propene-1-ol + NAD+ <=> trans-3-Chloroallyl aldehyde + NADH + H+ (R05233, EC 1.1.1.1). Catalysed by S-(hydroxymethyl)glutathione dehydrogenase / alcohol dehydrogenase: JHW45_00470; alcohol dehydrogenase, propanol-preferring: JHW45_11270.
- trans-3-Chloroallyl aldehyde <=> trans-3-Chloroacrylic acid. trans-3-Chloroallyl aldehyde + H2O <=> trans-3-Chloroacrylic acid + 2 H+ (R05237, EC 1.2.1.3). Catalysed by aldehyde dehydrogenase (NAD+): JHW45_10330, JHW45_13320, JHW45_14415.
- cis-3-Chloro-2-propene-1-ol <=> cis-3-Chloroallyl aldehyde. cis-3-Chloro-2-propene-1-ol + NAD+ <=> cis-3-Chloroallyl aldehyde + NADH + H+ (R05234, EC 1.1.1.1). Catalysed by S-(hydroxymethyl)glutathione dehydrogenase / alcohol dehydrogenase: JHW45_00470; alcohol dehydrogenase, propanol-preferring: JHW45_11270.
- cis-3-Chloroallyl aldehyde <=> cis-3-Chloroacrylic acid. cis-3-Chloroallyl aldehyde + H2O <=> cis-3-Chloroacrylic acid + 2 H+ (R05238, EC 1.2.1.3). Catalysed by aldehyde dehydrogenase (NAD+): JHW45_10330, JHW45_13320, JHW45_14415.
- 2,4-Dichlorophenol <=> 3,5-Dichlorocatechol. 2,4-Dichlorophenol + Oxygen + NADPH + H+ <=> 3,5-Dichlorocatechol + NADP+ + H2O (R03997, EC 1.14.13.20). Catalysed by 2,4-dichlorophenol 6-monooxygenase: JHW45_15635.
- 3-(3-Hydroxyphenyl)propanoic acid <=> 3-(2,3-Dihydroxyphenyl)propanoate. 3-(3-Hydroxyphenyl)propanoic acid + Oxygen + NADH + H+ <=> 3-(2,3-Dihydroxyphenyl)propanoate + H2O + NAD+ (R06786, EC 1.14.13.127). Catalysed by 3-(3-hydroxy-phenyl)propionate hydroxylase: JHW45_00185.
- Phenylpropanoate <=> cis-3-(Carboxy-ethyl)-3,5-cyclo-hexadiene-1,2-diol. Phenylpropanoate + Oxygen + NADH + H+ <=> cis-3-(Carboxy-ethyl)-3,5-cyclo-hexadiene-1,2-diol + NAD+ (R06782, EC 1.14.12.19). Catalysed by 3-phenylpropionate/trans-cinnamate dioxygenase ferredoxin reductase component: JHW45_14595.
- 4-Chlorophenol <=> 4-Chlorocatechol. 4-Chlorophenol + Oxygen + NADPH + H+ <=> 4-Chlorocatechol + NADP+ + H2O (R05441, EC 1.14.13.20). Catalysed by 2,4-dichlorophenol 6-monooxygenase: JHW45_15635.
- 4-Chlorocatechol <=> 3-Chloro-cis,cis-muconate. 4-Chlorocatechol + Oxygen <=> 3-Chloro-cis,cis-muconate (R04258, EC 1.13.11.1). Catalysed by catechol 1,2-dioxygenase: JHW45_15640.
- Lactoyl-CoA <=> (S)-Lactate. Lactoyl-CoA + Acetate <=> (S)-Lactate + Acetyl-CoA (R05508, EC 2.8.3.1). Catalysed by propionate CoA-transferase: JHW45_17425.
- Urea-1-carboxylate <=> CO2. Urea-1-carboxylate + H2O <=> 2 CO2 + 2 Ammonia (R00005, EC 3.5.1.54). Catalysed by allophanate hydrolase: JHW45_01950.
- 2,5-Dichloro-4-oxohex-2-enedioate <=> 2-Chloro-3-oxoadipate. 2,5-Dichloro-4-oxohex-2-enedioate + 2 NADH + 2 H+ <=> 2-Chloro-3-oxoadipate + Hydrochloric acid + 2 NAD+ (R06848, EC 1.3.1.32). Catalysed by maleylacetate reductase: JHW45_15630.
- 1-Hydroxymethylnaphthalene <=> 1-Naphthaldehyde. 1-Hydroxymethylnaphthalene + NAD+ <=> 1-Naphthaldehyde + NADH + H+ (R06917, EC 1.1.1.1). Catalysed by S-(hydroxymethyl)glutathione dehydrogenase / alcohol dehydrogenase: JHW45_00470; alcohol dehydrogenase, propanol-preferring: JHW45_11270.
- (2-Naphthyl)methanol <=> 2-Naphthaldehyde. (2-Naphthyl)methanol + NAD+ <=> 2-Naphthaldehyde + NADH + H+ (R06927, EC 1.1.1.1). Catalysed by S-(hydroxymethyl)glutathione dehydrogenase / alcohol dehydrogenase: JHW45_00470; alcohol dehydrogenase, propanol-preferring: JHW45_11270.
- 2-Phenylacetamide <=> Phenylacetic acid. 2-Phenylacetamide + H2O <=> Phenylacetic acid + Ammonia (R02540, EC 3.5.1.4). Catalysed by amidase: JHW45_05625.
- alpha-Oxo-benzeneacetic acid <=> Benzaldehyde. alpha-Oxo-benzeneacetic acid <=> Benzaldehyde + CO2 (R01764, EC 4.1.1.7). Catalysed by benzoylformate decarboxylase: JHW45_15605.
- Benzamide <=> Benzoate. Benzamide + H2O <=> Benzoate + Ammonia (R05590, EC 3.5.1.4). Catalysed by amidase: JHW45_05625.
- Trinitrotoluene <=> 4-Hydroxylamino-2,6-dinitrotoluene. Trinitrotoluene + 2 NADPH + 2 H+ <=> 4-Hydroxylamino-2,6-dinitrotoluene + 2 NADP+ + H2O (R08014, EC 1.-.-.-). Catalysed by N-ethylmaleimide reductase: JHW45_03960.
- Trinitrotoluene <=> 4-Hydroxylamino-2,6-dinitrotoluene. Trinitrotoluene + 2 NADH + 2 H+ <=> 4-Hydroxylamino-2,6-dinitrotoluene + 2 NAD+ + H2O (R08017, EC 1.-.-.-). Catalysed by N-ethylmaleimide reductase: JHW45_03960.
- Trinitrotoluene <=> 2-Hydroxylamino-4,6-dinitrotoluene. Trinitrotoluene + 2 NADH + 2 H+ <=> 2-Hydroxylamino-4,6-dinitrotoluene + 2 NAD+ + H2O (R08042, EC 1.-.-.-). Catalysed by N-ethylmaleimide reductase: JHW45_03960.
- 3-Fluorocatechol <=> 2-Fluoro-cis,cis-muconate. 3-Fluorocatechol + Oxygen <=> 2-Fluoro-cis,cis-muconate (R08114, EC 1.13.11.1). Catalysed by catechol 1,2-dioxygenase: JHW45_15640.
- 4-Fluorocatechol <=> 3-Fluoro-cis,cis-muconate. 4-Fluorocatechol + Oxygen <=> 3-Fluoro-cis,cis-muconate (R08115, EC 1.13.11.1). Catalysed by catechol 1,2-dioxygenase: JHW45_15640.
- Tetrachlorocatechol <=> Tetrachloro-cis,cis-muconate. Tetrachlorocatechol + Oxygen <=> Tetrachloro-cis,cis-muconate (R09134, EC 1.13.11.1). Catalysed by catechol 1,2-dioxygenase: JHW45_15640.
- 2,3,5-Trichloromaleylacetate <=> 2,4-Dichloro-3-oxoadipate. 2,3,5-Trichloromaleylacetate + 2 NADH + 2 H+ <=> 2,4-Dichloro-3-oxoadipate + 2 NAD+ + Hydrochloric acid (R09137, EC 1.3.1.32). Catalysed by maleylacetate reductase: JHW45_15630.
- 2,3,5-Trichloromaleylacetate <=> 2,4-Dichloro-3-oxoadipate. 2,3,5-Trichloromaleylacetate + 2 NADPH + 2 H+ <=> 2,4-Dichloro-3-oxoadipate + 2 NADP+ + Hydrochloric acid (R09138, EC 1.3.1.32). Catalysed by maleylacetate reductase: JHW45_15630.
- 2-Chloro-5-methylmaleylacetate <=> 5-Methylmaleylacetate. 2-Chloro-5-methylmaleylacetate + NADH + H+ <=> 5-Methylmaleylacetate + NAD+ + Hydrochloric acid (R09223, EC 1.3.1.32). Catalysed by maleylacetate reductase: JHW45_15630.
- 5-Methylmaleylacetate <=> 2-Methyl-3-oxoadipate. 5-Methylmaleylacetate + NADH + H+ <=> 2-Methyl-3-oxoadipate + NAD+ (R09224, EC 1.3.1.32). Catalysed by maleylacetate reductase: JHW45_15630.
- D-erythro-3-Hydroxyaspartate <=> Glyoxylate + Glycine. D-erythro-3-Hydroxyaspartate <=> Glycine + Glyoxylate (R09718, EC 4.1.3.41). Catalysed by 3-hydroxy-D-aspartate aldolase: JHW45_12710.

Other genes on the map:
- JHW45_08385: 2Fe-2S iron-sulfur cluster binding domain-containing protein [K04755]

Modules complete in this genome:
- Ectoine biosynthesis, aspartate => ectoine (M00033)
- Pentose phosphate pathway (Pentose phosphate cycle) (M00004)
- Pentose phosphate pathway, oxidative phase, glucose-6P => ribulose-5P (M00006)
- Pentose phosphate pathway, non-oxidative phase, fructose-6P => ribose-5P (M00007)
- Entner-Doudoroff pathway, glucose-6P => glyceraldehyde-3P + pyruvate (M00008)
- Ethylmalonyl pathway (M00373)
- CAM (Crassulacean acid metabolism), light (M00169)
- Ectoine degradation, ectoine => aspartate (M00919)
